One subsystem of 1262929.0 (lanl/friendlyNets), a genome-scale metabolic model of Prevotella sp. CAG:520: 10 reactions and 2 genes.
The model file names no subsystems; reactions are grouped by the subsystem or pathway that their identifiers have in BiGG, VMH, KEGG or MetaCyc, so a group may be only a fragment of its pathway.

1. Octanoyl-CoA:oxygen 2-oxidoreductase, EC 1.3.3.6, 1.3.99.-, 1.3.99.13
   FAD + Octanoyl-CoA + H+ <-> FADH2 + (2E)-Octenoyl-CoA  (cytosol)
   Genes: CDB05859.1

2. (S)-3-Hydroxybutanoyl-CoA:NAD+ oxidoreductase, EC 1.1.1.211, 1.1.1.35
   (S)-3-Hydroxybutyryl-CoA + NAD <-> Acetoacetyl-CoA + NADH + H+  (cytosol)
   Genes: CDB05781.1

3. Lauroyl-CoA:(acceptor) 2,3-oxidoreductase, EC 1.3.3.6, 1.3.99.-, 1.3.99.13
   Lauroyl-CoA + FAD + H+ <-> (2E)-Dodecenoyl-CoA + FADH2  (cytosol)
   Genes: CDB05859.1

4. Decanoyl-CoA:(acceptor) 2,3-oxidoreductase, EC 1.3.3.6, 1.3.99.-, 1.3.99.13
   Decanoyl-CoA + FAD + H+ <-> FADH2 + (2E)-Decenoyl-CoA  (cytosol)
   Genes: CDB05859.1

5. Glutaryl-CoA:(acceptor) 2,3-oxidoreductase (decarboxylating), EC 1.3.99.7
   Glutaryl-CoA + FAD + H+ -> Crotonyl-CoA + CO2 + FADH2  (cytosol)
   Genes: CDB05859.1

6. Butanoyl-CoA:oxygen 2-oxidoreductase, EC 1.3.3.6, 1.3.8.1, 1.3.99.-
   Crotonyl-CoA + FADH2 -> Butyryl-CoA + FAD + H+  (cytosol)
   Genes: CDB05859.1

7. (S)-3-Hydroxybutanoyl-CoA hydro-lyase, EC 4.2.1.-, 4.2.1.17, 4.2.1.55
   (S)-3-Hydroxybutyryl-CoA <-> H2O + Crotonyl-CoA  (cytosol)
   Genes: CDB05781.1

8. Tetradecanoyl-CoA:(acceptor) 2,3-oxidoreductase, EC 1.3.3.6, 1.3.99.-, 1.3.99.13
   FAD + H+ + Myristoyl-CoA <-> (2E)-Tetradecenoyl-CoA + FADH2  (cytosol)
   Genes: CDB05859.1

9. Palmitoyl-CoA:oxygen 2-oxidoreductase, EC 1.3.3.6, 1.3.8.9, 1.3.99.-
   FAD + H+ + Palmitoyl-CoA <-> FADH2 + (2E)-Hexadecenoyl-CoA  (cytosol)
   Genes: CDB05859.1

10. Hexanoyl-CoA:(acceptor) 2,3-oxidoreductase, EC 1.3.3.6, 1.3.8.1, 1.3.99.-
   Hexanoyl-CoA + FAD + H+ <-> (2E)-Hexenoyl-CoA + FADH2  (cytosol)
   Genes: CDB05859.1

Subsystem: Fatty Acid Degradation